KBase model GCF_000961095.1: Glutathione metabolism
Organism: Paenibacillus beijingensis
3 reactions and 10 genes.
The model file names no subsystems; reactions are grouped by the subsystem or pathway that their identifiers have in BiGG, VMH, KEGG or MetaCyc, so a group may be only a fragment of its pathway.

- H2O2 + 2 GSH -> 2 H2O + Oxidized glutathione in the cytosol. Glutathione:hydrogen-peroxide oxidoreductase (EC 1.11.1.9), encoded by VN24_RS06145.
- H2O + GSH <-> L-Glutamate + Cys-Gly in the cytosol. glutathione gamma-glutamylaminopeptidase (EC 2.3.2.2, 3.4.19.13), encoded by VN24_RS11840 and VN24_RS14790.
- H2O + Cys-Gly <-> Glycine + L-Cysteine in the cytosol. L-cysteinylglycine dipeptidase (EC 3.4.11.1, 3.4.11.2, 3.4.11.23), encoded by (VN24_RS04145 and VN24_RS02735 and VN24_RS07545 and VN24_RS12750) or (VN24_RS22265 and VN24_RS02350) or VN24_RS25335.